Model Exported from COBRA Toolbox (jzavorskas/GCB_Diatom): Pentose and glucuronate interconversions
Organism: an organism or community that the file does not name
12 reactions and 4 genes.

1. 2,5-dioxopentanoate:NADP+ 5-oxidoreductase (rxn00196__vc), EC 1.2.1.26, 1.2.1.3
   H2O + NADP + 2,5-Dioxopentanoate → NADPH + 2-Oxoglutarate + 2 H+  (vegetative cytoplasm)
   Genes: A3776_RS06600

2. UDP-glucose:NAD+ 6-oxidoreductase (rxn00211__vc), EC 1.1.1.22
   H2O + 2 NAD + UDP-glucose ⇌ 2 NADH + 3 H+ + UDPglucuronate  (vegetative cytoplasm)
   Genes: A3776_RS10615

3. D-Glucitol:NAD+ 2-oxidoreductase (rxn00634__vc), EC 1.1.1.124, 1.1.1.138, 1.1.1.14
   NAD + Sorbitol ⇌ NADH + H+ + D-Fructose  (vegetative cytoplasm)
   Genes: A3776_RS11035 or A3776_RS22520

4. Xylitol:NAD+ 2-oxidoreductase (D-xylulose-forming) (rxn01385__vc), EC 1.1.1.9
   NADH + H+ + D-Lyxulose → NAD + Xylitol  (vegetative cytoplasm)
   Genes: A3776_RS11035 or A3776_RS22520

5. L-iditol:NAD+ 2-oxidoreductase (rxn04943__vc), EC 1.1.1.14
   NAD + L-Iditol ⇌ NADH + H+ + L-Sorbose  (vegetative cytoplasm)
   Genes: A3776_RS11035 or A3776_RS22520

6. RXN-8775 (rxn37372__vc), EC 1.2.1.26
   H2O + NAD + 2,5-Dioxopentanoate → NADH + 2-Oxoglutarate + 2 H+  (vegetative cytoplasm)
   Genes: A3776_RS06600

7. 2,5-dioxopentanoate:NADP+ 5-oxidoreductase (rxn00196__hc), EC 1.2.1.26, 1.2.1.3
   H2O + NADP + 2,5-Dioxopentanoate → 2 H+ + NADPH + 2-Oxoglutarate  (heterocyst cytoplasm)
   Genes: A3776_RS06600

8. UDP-glucose:NAD+ 6-oxidoreductase (rxn00211__hc), EC 1.1.1.22
   H2O + 2 NAD + UDP-glucose ⇌ 3 H+ + 2 NADH + UDPglucuronate  (heterocyst cytoplasm)
   Genes: A3776_RS10615

9. D-Glucitol:NAD+ 2-oxidoreductase (rxn00634__hc), EC 1.1.1.124, 1.1.1.138, 1.1.1.14
   NAD + Sorbitol ⇌ H+ + NADH + D-Fructose  (heterocyst cytoplasm)
   Genes: A3776_RS11035 or A3776_RS22520

10. Xylitol:NAD+ 2-oxidoreductase (D-xylulose-forming) (rxn01385__hc), EC 1.1.1.9
   H+ + NADH + D-Lyxulose → NAD + Xylitol  (heterocyst cytoplasm)
   Genes: A3776_RS11035 or A3776_RS22520

11. L-iditol:NAD+ 2-oxidoreductase (rxn04943__hc), EC 1.1.1.14
   NAD + L-Iditol ⇌ H+ + NADH + L-Sorbose  (heterocyst cytoplasm)
   Genes: A3776_RS11035 or A3776_RS22520

12. RXN-8775 (rxn37372__hc), EC 1.2.1.26
   H2O + NAD + 2,5-Dioxopentanoate → 2 H+ + NADH + 2-Oxoglutarate  (heterocyst cytoplasm)
   Genes: A3776_RS06600